Pentose and glucuronate interconversions in Haemophilus influenzae PittHH
Subsystem of AGORA2 Haemophilus influenzae PittHH, a genome-scale metabolic model of Haemophilus influenzae PittHH, version 2.01. It holds 7 reactions and 6 genes.
Reactions are grouped by the subsystem they have in other AGORA2 strains.

reaction | equation | compartment | EC | gene rule | PMID
arabinose-5-phosphate isomerase | D-ribulose 5-phosphate(2-) <=> D-Arabinose 5-phosphate | cytoplasm | 5.3.1.13 | CGSHIHH_RS07535 | -
glucuronate isomerase (D-glucuronate) | D-glucuronate <=> D-Fructuronate | cytoplasm | 5.3.1.12 | CGSHIHH_RS03190 | -
Mannonate oxidoreductase | D-Mannonate + NAD+ <=> D-Fructuronate + H+ + NADH | cytoplasm | 1.1.1.57 | CGSHIHH_RS03185 | -
glucuronate isomerase (D-galacturonate) | D-Galacturonate <=> D-Tagaturonate | cytoplasm | 5.3.1.12 | CGSHIHH_RS03190 | -
D-mannonate hydrolyase | D-Mannonate => 2-Dehydro-3-deoxy-D-gluconate + H2O | cytoplasm | 4.2.1.8 | CGSHIHH_RS03150 | -
L-ribulose-5-phosphate 3-epimerase | L-Ribulose 5-phosphate <=> L-Xylulose 5-phosphate | cytoplasm | - | 374932.4.1841_38.peg | -
xylose isomerase | aldehydo-D-xylose <=> D-xylulose | cytoplasm | 5.3.1.5 | CGSHIHH_RS01805 | -

Genes: CGSHIHH_RS07535, CGSHIHH_RS03190, CGSHIHH_RS03185, CGSHIHH_RS03150, 374932.4.1841_38.peg, CGSHIHH_RS01805